BiGGr 562_60434: Murein Recycling
Organism: Escherichia coli (genome 562.60434)
5 reactions and 5 genes.
The model file names no subsystems; reactions are grouped by the subsystem or pathway that their identifiers have in BiGG, VMH, KEGG or MetaCyc, so a group may be only a fragment of its pathway.

1. N-acetylglucosamine kinase (ACGAMK), EC 2.7.1.59
   N-acetyl-D-glucosamine + ATP(4-) => N-acetyl-D-glucosamine 6-phosphate(2-) + ADP(3-) + hydron  (cytosol)
   Genes: OFBADNDM_00944

2. L-alanyl-gamma-glutamate epimerase (ALAGLUE), EC 5.1.1.20
   L-alanyl-D-glutamate(1-) <=> L-alanyl-L-glutamate(1-)  (cytosol)
   Genes: OFBADNDM_00616

3. L-alanyl-gamma-L-glutamate peptidase (LALGP), EC 3.4.13.18
   L-alanyl-L-glutamate(1-) + H2O => L-alanine + L-glutamate(1-)  (cytosol)
   Genes: OFBADNDM_04264

4. 1,6-anhydrous-N-Acetylmuramate kinase (ANHMK)
   1,6-anhydro-N-acetyl-beta-muramate + ATP(4-) + H2O => N-acetyl-beta-muramate 6-phosphate + ADP(3-) + hydron  (cytosol)
   Genes: OFBADNDM_00398

5. D-alanine-D-alanine dipeptidase (ALAALAD), EC 3.4.13.22
   D-alanyl-D-alanine zwitterion + H2O => 2 D-alanine  (cytosol)
   Genes: GAP

Genes: OFBADNDM_00944, OFBADNDM_00616, OFBADNDM_04264, OFBADNDM_00398, GAP